Limonene and pinene degradation in Clostridioides difficile 630
Subsystem of Clostridium difficile 630 (csbl/Jenior_CdifficileGENRE_2021), a genome-scale metabolic model of Clostridioides difficile 630. It holds 3 reactions and 2 genes.
The model file names no subsystems; reactions are grouped by the subsystem or pathway that their identifiers have in BiGG, VMH, KEGG or MetaCyc, so a group may be only a fragment of its pathway.

1. trans-2-Methyl-5-isopropylhexa-2,5-dienal dehydrogenase (rxn04271_c), EC 1.2.1.-
   H2O + NAD + trans-2-Methyl-5-isopropylhexa-2,5-dienal <-> NADH + 2 H+ + trans-2-Methyl-5-isopropylhexa-2,5-dienoic acid  (cytosol)
   Genes: 272563_._8_._peg_._3377

2. cis-2-Methyl-5-isopropylhexa-2,5-dienal dehydrogenase (rxn04270_c), EC 1.2.1.-
   H2O + NAD + cis-2-Methyl-5-isopropylhexa-2,5-dienal <-> NADH + 2 H+ + cis-2-Methyl-5-isopropylhexa-2,5-dienoic acid  (cytosol)
   Genes: 272563_._8_._peg_._3377

3. rxn04238 (rxn04238_c), EC 3.7.1.-
   H2O + 4-Isopropenyl-2-oxy-cyclohexanecarboxyl-CoA <-> H+ + 3-Isopropenylpimelyl-CoA  (cytosol)
   Genes: 272563_._8_._peg_._3588

Genes: 272563_._8_._peg_._3377, 272563_._8_._peg_._3588